Salmonella enterica subsp. enterica serovar Typhimurium str. LT2 (cnapy-org/metabolic-pathway-maps): Pentose Phosphate Pathway
Organism: Salmonella enterica subsp. enterica serovar Typhimurium str. LT2
10 reactions and 16 genes.

- D-Glucose 6-phosphate + Nicotinamide adenine dinucleotide phosphate <-> 6-phospho-D-glucono-1,5-lactone + H+ + Nicotinamide adenine dinucleotide phosphate - reduced in the cytosol. Glucose 6-phosphate dehydrogenase (EC 1.1.1.363, 1.1.1.49), encoded by zwf.
- 6-phospho-D-glucono-1,5-lactone + H2O -> 6-Phospho-D-gluconate + H+ in the cytosol. 6-phosphogluconolactonase (EC 3.1.1.31), encoded by ybhE.
- 6-Phospho-D-gluconate -> 2-Dehydro-3-deoxy-D-gluconate 6-phosphate + H2O in the cytosol. 6-phosphogluconate dehydratase (EC 4.2.1.12), encoded by edd.
- 2-Dehydro-3-deoxy-D-gluconate 6-phosphate -> Glyceraldehyde 3-phosphate + Pyruvate in the cytosol. 2-dehydro-3-deoxy-phosphogluconate aldolase (EC 4.1.2.14, 4.1.2.55), encoded by eda.
- Glyceraldehyde 3-phosphate + Sedoheptulose 7-phosphate <-> D-Erythrose 4-phosphate + D-Fructose 6-phosphate in the cytosol. Transaldolase (EC 2.2.1.2), encoded by talA or talB.
- D-Erythrose 4-phosphate + D-Xylulose 5-phosphate <-> D-Fructose 6-phosphate + Glyceraldehyde 3-phosphate in the cytosol. Transketolase (EC 2.2.1.1), encoded by STM2341 or tktA or tktB or STM2340.
- Alpha-D-Ribose 5-phosphate + D-Xylulose 5-phosphate <-> Glyceraldehyde 3-phosphate + Sedoheptulose 7-phosphate in the cytosol. Transketolase (EC 2.2.1.1), encoded by STM2341 or tktA or tktB or STM2340.
- 6-Phospho-D-gluconate + Nicotinamide adenine dinucleotide phosphate -> CO2 + Nicotinamide adenine dinucleotide phosphate - reduced + D-Ribulose 5-phosphate in the cytosol. Phosphogluconate dehydrogenase (EC 1.1.1.351, 1.1.1.44), encoded by gnd.
- D-Ribulose 5-phosphate <-> D-Xylulose 5-phosphate in the cytosol. Ribulose 5-phosphate 3-epimerase (EC 5.1.3.1), encoded by STM4080 or rpe or STM1617.
- Alpha-D-Ribose 5-phosphate <-> D-Ribulose 5-phosphate in the cytosol. Ribose-5-phosphate isomerase (EC 5.3.1.6), encoded by rpiA or STM1933.

Genes: eda, edd, zwf, gnd, ybhE, STM4080, rpe, STM1617, rpiA, STM1933, talA, talB, STM2341, tktA, tktB, STM2340